Pathway: Metabolic pathways - Rhodococcus sp. AH-ZY2 (part 4 of 9)
KEGG pathway rhoy01100
Organism: Rhodococcus sp. AH-ZY2 (Prokaryotes > Bacteria > Actinomycetota > Rhodococcus)
Projected from a reference pathway through KEGG orthologs, so not all of it need apply to this organism.

[Pyruvate oxidation, pyruvate => acetyl-CoA (module M00307, complete in this genome)]
(1) Pyruvate + Thiamin diphosphate => 2-(alpha-Hydroxyethyl)thiamine diphosphate. Pyruvate + Thiamin diphosphate <=> 2-(alpha-Hydroxyethyl)thiamine diphosphate + CO2 (R00014, EC 1.2.4.1, 2.2.1.6). Catalysed by pyruvate dehydrogenase E1 component subunit alpha: pdhA (QNA09_12450); pyruvate dehydrogenase E1 component subunit beta: QNA09_12445; pyruvate dehydrogenase E1 component: aceE (QNA09_13545), QNA09_26520; acetolactate synthase I/II/III large subunit: QNA09_14010, QNA09_21380; acetolactate synthase I/III small subunit: ilvN.
(2) 2-(alpha-Hydroxyethyl)thiamine diphosphate + Enzyme N6-(lipoyl)lysine <=> [Dihydrolipoyllysine-residue acetyltransferase] S-acetyldihydrolipoyllysine + Thiamin diphosphate (R03270, EC 1.2.4.1). Catalysed by pyruvate dehydrogenase E1 component subunit alpha: pdhA; pyruvate dehydrogenase E1 component subunit beta: QNA09_12445; pyruvate dehydrogenase E1 component: aceE, QNA09_26520.
(3) [Dihydrolipoyllysine-residue acetyltransferase] S-acetyldihydrolipoyllysine => Acetyl-CoA + Enzyme N6-(dihydrolipoyl)lysine. Acetyl-CoA + Enzyme N6-(dihydrolipoyl)lysine <=> CoA + [Dihydrolipoyllysine-residue acetyltransferase] S-acetyldihydrolipoyllysine (R02569, EC 2.3.1.12). Catalysed by pyruvate dehydrogenase E2 component (dihydrolipoyllysine-residue acetyltransferase): QNA09_12440, sucB (QNA09_13325), QNA09_19495.
Alternative to steps 1-3: Pyruvate <=> Acetyl-CoA. Pyruvate + CoA + NAD+ <=> Acetyl-CoA + CO2 + NADH + H+ (R00209, EC 1.2.1.104). Catalysed by pyruvate dehydrogenase E1 component subunit alpha: pdhA; pyruvate dehydrogenase E1 component subunit beta: QNA09_12445; pyruvate dehydrogenase E1 component: aceE, QNA09_26520; dihydrolipoyl dehydrogenase: lpdA; pyruvate dehydrogenase E2 component (dihydrolipoyllysine-residue acetyltransferase): QNA09_12440, sucB, QNA09_19495. Alternatively: 2 Reduced ferredoxin + Acetyl-CoA + CO2 + 2 H+ <=> 2 Oxidized ferredoxin + Pyruvate + CoA (R01196, EC 1.2.7.1, 1.2.7.11). Catalysed by 2-oxoglutarate/2-oxoacid ferredoxin oxidoreductase subunit alpha: QNA09_21785, QNA09_24770; 2-oxoglutarate/2-oxoacid ferredoxin oxidoreductase subunit beta: QNA09_21780, QNA09_24775; pyruvate-ferredoxin/flavodoxin oxidoreductase: nifJ (QNA09_20825). Alternatively: Pyruvate + CoA + Oxidized flavodoxin <=> Acetyl-CoA + CO2 + Reduced flavodoxin (R10866, EC 1.2.8.1). Catalysed by pyruvate-ferredoxin/flavodoxin oxidoreductase: nifJ.
(4) Enzyme N6-(dihydrolipoyl)lysine <=> Enzyme N6-(lipoyl)lysine. Reaction R07618 (lpdA), as in step 6 of module M00009.

[dTDP-L-Rha biosynthesis, Glc-1P => dTDP-L-Rha (module M00793, complete in this genome)]
(1) D-Glucose 1-phosphate <=> dTDP-glucose. dTTP + D-Glucose 1-phosphate <=> Diphosphate + dTDP-glucose (R02328, EC 2.7.7.24). Catalysed by glucose-1-phosphate thymidylyltransferase: rfbA (QNA09_25655).
(2) dTDP-glucose <=> dTDP-4-oxo-6-deoxy-D-glucose. dTDP-glucose <=> dTDP-4-oxo-6-deoxy-D-glucose + H2O (R06513, EC 4.2.1.46). Catalysed by dTDP-glucose 4,6-dehydratase: rfbB (QNA09_25660).
(3) dTDP-4-oxo-6-deoxy-D-glucose <=> dTDP-4-dehydro-beta-L-rhamnose (R06514, EC 5.1.3.13). Catalysed by dTDP-4-dehydrorhamnose 3,5-epimerase: rfbC (QNA09_05130), rfbC (QNA09_25650).
(4) dTDP-4-dehydro-beta-L-rhamnose <=> dTDP-L-rhamnose. dTDP-L-rhamnose + NADP+ <=> dTDP-4-dehydro-beta-L-rhamnose + NADPH + H+ (R02777, EC 1.1.1.133). Catalysed by dTDP-4-dehydrorhamnose reductase: rfbD (QNA09_14880).

[Glycogen biosynthesis, glucose-1P => glycogen/starch (module M00854, complete in this genome)]
(1) D-Glucose 1-phosphate <=> UDP-glucose. Reaction R00289 (QNA09_04690, QNA09_18500), as in step 3 of module M00549.
(2) UDP-glucose <=> Amylose. UDP-glucose + Amylose <=> UDP + Amylose (R00292, EC 2.4.1.11). Catalysed by glycogen synthase: QNA09_14145.
(3) From the substrate of step 1: D-Glucose 1-phosphate <=> ADP-glucose. ATP + D-Glucose 1-phosphate <=> Diphosphate + ADP-glucose (R00948, EC 2.7.7.27). Catalysed by glucose-1-phosphate adenylyltransferase: glgC (QNA09_06110).
(4) ADP-glucose <=> Amylose. Reaction R02421. No gene is listed for this step.
(5) Amylose <=> Starch (R02110, EC 2.4.1.18). Catalysed by 1,4-alpha-glucan branching enzyme: glgB (QNA09_07825); 1,4-alpha-glucan branching enzyme: QNA09_14140.

[Lipoic acid biosynthesis, plants and bacteria, octanoyl-ACP => dihydrolipoyl-E2/H (module M00881, complete in this genome)]
(1) Octanoyl-[acp] <=> [Lipoyl-carrier protein E2]-N6-octanoyl-L-lysine. Octanoyl-[acp] + Lipoyl-carrier protein E2 <=> [Lipoyl-carrier protein E2]-N6-octanoyl-L-lysine + Acyl-carrier protein (R12427, EC 2.3.1.181). Catalysed by lipoyl(octanoyl) transferase: lipB (QNA09_13335).
(2) [Lipoyl-carrier protein E2]-N6-octanoyl-L-lysine <=> Enzyme N6-(dihydrolipoyl)lysine. [Lipoyl-carrier protein E2]-N6-octanoyl-L-lysine + [Fe-S] cluster scaffold protein carrying a [4Fe-4S]2+ cluster + 2 S-Adenosyl-L-methionine + 2 Reduced [2Fe-2S] ferredoxin + 8 H+ <=> Enzyme N6-(dihydrolipoyl)lysine + [Fe-S] cluster scaffold protein + 2 Hydrogen sulfide + 4 Fe2+ + 2 L-Methionine + 2 5'-Deoxyadenosine + 2 Oxidized [2Fe-2S] ferredoxin (R12423, EC 2.8.1.8). Catalysed by lipoyl synthase: lipA (QNA09_13340), lipA (QNA09_19485).
(3) From the substrate of step 1: Octanoyl-[acp] <=> [Glycine cleavage system H]-N6-octanoyl-L-lysine. Octanoyl-[acp] + Glycine cleavage system H <=> [Glycine cleavage system H]-N6-octanoyl-L-lysine + Acyl-carrier protein (R12428, EC 2.3.1.181). Catalysed by lipoyl(octanoyl) transferase: lipB.
(4) [Glycine cleavage system H]-N6-octanoyl-L-lysine <=> Dihydrolipoylprotein. [Glycine cleavage system H]-N6-octanoyl-L-lysine + [Fe-S] cluster scaffold protein carrying a [4Fe-4S]2+ cluster + 2 S-Adenosyl-L-methionine + 2 Reduced [2Fe-2S] ferredoxin + 8 H+ <=> Dihydrolipoylprotein + [Fe-S] cluster scaffold protein + 2 Hydrogen sulfide + 4 Fe2+ + 2 L-Methionine + 2 5'-Deoxyadenosine + 2 Oxidized [2Fe-2S] ferredoxin (R12424, EC 2.8.1.8). Catalysed by lipoyl synthase: lipA.

[Thiamine salvage pathway, HMP/HET => TMP (module M00899, complete in this genome)]
(1) 5-(2-Hydroxyethyl)-4-methylthiazole <=> 4-Methyl-5-(2-phosphooxyethyl)thiazole. ATP + 5-(2-Hydroxyethyl)-4-methylthiazole <=> ADP + 4-Methyl-5-(2-phosphooxyethyl)thiazole (R04448, EC 2.7.1.50). Catalysed by hydroxyethylthiazole kinase: thiM (QNA09_13400).
(2) New starting compound: 4-Amino-5-hydroxymethyl-2-methylpyrimidine <=> 4-Amino-2-methyl-5-(phosphooxymethyl)pyrimidine. ATP + 4-Amino-5-hydroxymethyl-2-methylpyrimidine <=> ADP + 4-Amino-2-methyl-5-(phosphooxymethyl)pyrimidine (R03471, EC 2.7.1.49). Catalysed by hydroxymethylpyrimidine/phosphomethylpyrimidine kinase: thiD (QNA09_17695).
(3) 4-Amino-2-methyl-5-(phosphooxymethyl)pyrimidine <=> 4-Amino-5-hydroxymethyl-2-methylpyrimidine diphosphate. ATP + 4-Amino-2-methyl-5-(phosphooxymethyl)pyrimidine <=> ADP + 4-Amino-5-hydroxymethyl-2-methylpyrimidine diphosphate (R04509, EC 2.7.4.7). Catalysed by hydroxymethylpyrimidine/phosphomethylpyrimidine kinase: thiD.
(4) 4-Amino-5-hydroxymethyl-2-methylpyrimidine diphosphate + 4-Methyl-5-(2-phosphooxyethyl)thiazole <=> Thiamin monophosphate. 4-Amino-5-hydroxymethyl-2-methylpyrimidine diphosphate + 4-Methyl-5-(2-phosphooxyethyl)thiazole <=> Diphosphate + Thiamin monophosphate (R03223, EC 2.5.1.3). Catalysed by thiamine-phosphate pyrophosphorylase: thiE (QNA09_17740).

[Serine biosynthesis, glycerate-3P => serine (module M00020, complete in this genome)]
(1) 3-Phospho-D-glycerate <=> 3-Phosphonooxypyruvate. 3-Phospho-D-glycerate + NAD+ <=> 3-Phosphonooxypyruvate + NADH + H+ (R01513, EC 1.1.1.95). Catalysed by D-3-phosphoglycerate dehydrogenase / 2-oxoglutarate reductase: serA (QNA09_13990).
(2) 3-Phosphonooxypyruvate <=> O-Phospho-L-serine. O-Phospho-L-serine + 2-Oxoglutarate <=> 3-Phosphonooxypyruvate + L-Glutamate (R04173, EC 2.6.1.52). Catalysed by phosphoserine aminotransferase: serC (QNA09_03935).
(3) O-Phospho-L-serine <=> L-Serine. O-Phospho-L-serine + H2O <=> L-Serine + Orthophosphate (R00582, EC 3.1.3.3). Catalysed by phosphoserine phosphatase: serB (QNA09_14210).

[C10-C20 isoprenoid biosynthesis, bacteria (module M00364, complete in this genome)]
(1) Dimethylallyl diphosphate + Isopentenyl diphosphate <=> Geranyl diphosphate. Dimethylallyl diphosphate + Isopentenyl diphosphate <=> Diphosphate + Geranyl diphosphate (R01658, EC 2.5.1.1). Catalysed by geranylgeranyl diphosphate synthase, type I: QNA09_13120.
(2) Geranyl diphosphate + Isopentenyl diphosphate <=> trans,trans-Farnesyl diphosphate. Geranyl diphosphate + Isopentenyl diphosphate <=> Diphosphate + trans,trans-Farnesyl diphosphate (R02003, EC 2.5.1.10). Catalysed by geranylgeranyl diphosphate synthase, type I: QNA09_13120.
(3) trans,trans-Farnesyl diphosphate + Isopentenyl diphosphate <=> Geranylgeranyl diphosphate. trans,trans-Farnesyl diphosphate + Isopentenyl diphosphate <=> Diphosphate + Geranylgeranyl diphosphate (R02061, EC 2.5.1.29). Catalysed by geranylgeranyl diphosphate synthase, type I: QNA09_13120.

[Proline biosynthesis, glutamate => proline (module M00015, complete in this genome)]
(1) L-Glutamate <=> L-Glutamyl 5-phosphate. ATP + L-Glutamate <=> ADP + L-Glutamyl 5-phosphate (R00239, EC 2.7.2.11). Catalysed by glutamate 5-kinase: proB (QNA09_08655).
(2) L-Glutamyl 5-phosphate <=> L-Glutamate 5-semialdehyde. L-Glutamate 5-semialdehyde + Orthophosphate + NADP+ <=> L-Glutamyl 5-phosphate + NADPH + H+ (R03313, EC 1.2.1.41). Catalysed by glutamate-5-semialdehyde dehydrogenase: QNA09_13890.
(3) L-Glutamate 5-semialdehyde <=> (S)-1-Pyrroline-5-carboxylate. L-Glutamate 5-semialdehyde <=> (S)-1-Pyrroline-5-carboxylate + H2O (R03314). Non-enzymatic.
(4) (S)-1-Pyrroline-5-carboxylate <=> L-Proline. L-Proline + NADP+ <=> (S)-1-Pyrroline-5-carboxylate + NADPH + H+ (R01251, EC 1.5.1.2). Catalysed by pyrroline-5-carboxylate reductase: proC (QNA09_16950).

[Acylglycerol degradation (module M00098, complete in this genome)]
(1) Triacylglycerol <=> 1,2-Diacyl-sn-glycerol. Triacylglycerol + H2O <=> 1,2-Diacyl-sn-glycerol + Fatty acid (R02250, EC 3.1.1.3). Catalysed by triacylglycerol lipase: QNA09_21455.
(2) 1,2-Diacyl-sn-glycerol <=> 1-Acylglycerol. 1,2-Diacyl-sn-glycerol + H2O <=> 1-Acylglycerol + Fatty acid (R02687, EC 3.1.1.3). Catalysed by triacylglycerol lipase: QNA09_21455.
(3) 1-Acylglycerol <=> Glycerol. 1-Acylglycerol + H2O <=> Glycerol + Fatty acid (R01351, EC 3.1.1.23). Catalysed by acylglycerol lipase: QNA09_21445.

[Propanoyl-CoA metabolism, propanoyl-CoA => succinyl-CoA (module M00741, complete in this genome)]
(1) Propanoyl-CoA <=> (S)-Methylmalonyl-CoA. ATP + Propanoyl-CoA + HCO3- <=> ADP + Orthophosphate + (S)-Methylmalonyl-CoA (R01859, EC 6.4.1.3). Catalysed by acetyl-CoA/propionyl-CoA/long-chain acyl-CoA carboxylase, biotin carboxylase, biotin carboxyl carrier protein: QNA09_14980; acetyl-CoA/propionyl-CoA carboxylase carboxyl transferase subunit: QNA09_13570; propionyl-CoA/long-chain acyl-CoA carboxylase carboxyl transferase subunit: QNA09_14935; acyl-CoA carboxylase epsilon subunit: QNA09_14940.
(2) (S)-Methylmalonyl-CoA <=> (R)-Methylmalonyl-CoA. (R)-Methylmalonyl-CoA <=> (S)-Methylmalonyl-CoA (R02765, EC 5.1.99.1). Catalysed by methylmalonyl-CoA/ethylmalonyl-CoA epimerase: mce (QNA09_07800).
(3) (R)-Methylmalonyl-CoA <=> Succinyl-CoA (R00833, EC 5.4.99.2). Catalysed by methylmalonyl-CoA mutase: mutA (QNA09_11035), scpA (QNA09_11040).

[Dissimilatory nitrate reduction, nitrate => ammonia (module M00530, complete in this genome)]
(1) Nitrate <=> Nitrite. Nitrite + Acceptor + H2O <=> Nitrate + Reduced acceptor (R00798, EC 1.7.99.-). Catalysed by nitrate reductase / nitrite oxidoreductase, alpha subunit: QNA09_09300; nitrate reductase / nitrite oxidoreductase, beta subunit: narH (QNA09_09305); nitrate reductase gamma subunit: narI (QNA09_09315). Alternatively: Nitrate + Hydroquinone <=> Nitrite + Quinone + H2O (R09497, EC 1.7.5.1). Catalysed by nitrate reductase / nitrite oxidoreductase, alpha subunit: QNA09_09300; nitrate reductase / nitrite oxidoreductase, beta subunit: narH; nitrate reductase gamma subunit: narI.
(2) Nitrite <=> Ammonia. Ammonia + 3 NAD+ + 2 H2O <=> Nitrite + 3 NADH + 3 H+ (R00787, EC 1.7.1.15, 1.7.1.4). Catalysed by nitrite reductase (NADH) large subunit: nirB (QNA09_14620); nitrite reductase (NADH) small subunit: nirD (QNA09_14615); nitrite reductase [NAD(P)H] small subunit: QNA09_11305; nitrite reductase [NAD(P)H] large subunit: nirB (QNA09_11310).

[Phosphatidylethanolamine (PE) biosynthesis, PA => PS => PE (module M00093, complete in this genome)]
(1) Phosphatidate <=> CDP-diacylglycerol. CTP + Phosphatidate <=> Diphosphate + CDP-diacylglycerol (R01799, EC 2.7.7.41). Catalysed by phosphatidate cytidylyltransferase: QNA09_09035.
(2) CDP-diacylglycerol <=> Phosphatidylserine. CDP-diacylglycerol + L-Serine <=> CMP + Phosphatidylserine (R01800, EC 2.7.8.8). Catalysed by CDP-diacylglycerol---serine O-phosphatidyltransferase: QNA09_17600.
(3) Phosphatidylserine <=> Phosphatidylethanolamine. Phosphatidylserine <=> Phosphatidylethanolamine + CO2 (R02055, EC 4.1.1.65). Catalysed by phosphatidylserine decarboxylase: QNA09_17595.

[Arginine biosynthesis, ornithine => arginine (module M00844, complete in this genome)]
(1) Carbamoyl phosphate + L-Ornithine <=> L-Citrulline. Carbamoyl phosphate + L-Ornithine <=> Orthophosphate + L-Citrulline (R01398, EC 2.1.3.3). Catalysed by ornithine carbamoyltransferase: argF (QNA09_11910).
(2) L-Citrulline + L-Aspartate <=> N-(L-Arginino)succinate. ATP + L-Citrulline + L-Aspartate <=> AMP + Diphosphate + N-(L-Arginino)succinate (R01954, EC 6.3.4.5). Catalysed by argininosuccinate synthase: QNA09_11900.
(3) N-(L-Arginino)succinate <=> L-Arginine + Fumarate. N-(L-Arginino)succinate <=> Fumarate + L-Arginine (R01086, EC 4.3.2.1). Catalysed by argininosuccinate lyase: argH (QNA09_11895).

[GDP-Man biosynthesis, Fru-6P => GDP-Man (module M01000, complete in this genome)]
(1) D-Fructose 6-phosphate <=> D-Mannose 6-phosphate. D-Mannose 6-phosphate <=> D-Fructose 6-phosphate (R00772, EC 5.3.1.8). Catalysed by mannose-6-phosphate isomerase: manA (QNA09_14820), manA (QNA09_18510).
(2) D-Mannose 6-phosphate <=> D-Mannose 1-phosphate (R01818, EC 5.4.2.8). Catalysed by phosphomannomutase: QNA09_14830, QNA09_15160.
(3) D-Mannose 1-phosphate <=> GDP-mannose. GTP + D-Mannose 1-phosphate <=> Diphosphate + GDP-mannose (R00885, EC 2.7.7.13). Catalysed by mannose-1-phosphate guanylyltransferase: QNA09_14870, QNA09_18515.

[Cysteine biosynthesis, serine => cysteine (module M00021, complete in this genome)]
(1) L-Serine <=> O-Acetyl-L-serine. L-Serine + Acetyl-CoA <=> O-Acetyl-L-serine + CoA (R00586, EC 2.3.1.30). Catalysed by serine O-acetyltransferase: cysE (QNA09_19880).
(2) O-Acetyl-L-serine + Hydrogen sulfide <=> L-Cysteine. O-Acetyl-L-serine + Hydrogen sulfide <=> L-Cysteine + Acetate (R00897, EC 2.5.1.47). Catalysed by cysteine synthase: QNA09_16790, cysK (QNA09_19885).

[Phosphate acetyltransferase-acetate kinase pathway, acetyl-CoA => acetate (module M00579, complete in this genome)]
(1) Acetyl-CoA <=> Acetyl phosphate. Acetyl-CoA + Orthophosphate <=> CoA + Acetyl phosphate (R00230, EC 2.3.1.8). Catalysed by phosphate acetyltransferase: pta (QNA09_17775).
(2) Acetyl phosphate <=> Acetate. ATP + Acetate <=> ADP + Acetyl phosphate (R00315, EC 2.7.2.1). Catalysed by acetate kinase: QNA09_17770.

[Proline degradation, proline => glutamate (module M00970, complete in this genome)]
(1) L-Proline <=> (S)-1-Pyrroline-5-carboxylate. L-Proline + Quinone <=> (S)-1-Pyrroline-5-carboxylate + Hydroquinone (R01253, EC 1.5.5.2). Catalysed by proline dehydrogenase: QNA09_06020.
(2) (S)-1-Pyrroline-5-carboxylate <=> L-Glutamate 5-semialdehyde. L-Glutamate 5-semialdehyde <=> (S)-1-Pyrroline-5-carboxylate + H2O (R03314). Non-enzymatic.
(3) L-Glutamate 5-semialdehyde <=> L-Glutamate. L-Glutamate 5-semialdehyde + NADP+ + H2O <=> L-Glutamate + NADPH + H+ (R13148, EC 1.2.1.88). Catalysed by 1-pyrroline-5-carboxylate dehydrogenase: pruA (QNA09_06015).

[Meromycolic acid biosynthesis, initiation and elongation FAS II (KasA and KasB) (module M00886, partly present)]
(1) Acetyl-CoA <=> Malonyl-CoA. Reaction R00742 (QNA09_14710, QNA09_14980, QNA09_13570), as in step 1 of module M00885.
(2) Malonyl-CoA + Acyl-carrier protein <=> Malonyl-[acyl-carrier protein]. Reaction R01626 (QNA09_13555, QNA09_07955), as in step 2 of module M00885.
(3) Long-chain acyl-CoA + Malonyl-[acyl-carrier protein] => Long-chain 3-oxoacyl-[acyl-carrier protein]. Reaction R13257 (QNA09_19735), as in step 3 of module M00885.
(4) From the product of step 2: Long-chain acyl-[acyl-carrier protein] + Malonyl-[acyl-carrier protein] => Long-chain 3-oxoacyl-[acyl-carrier protein]. Reaction R13258 (QNA09_13565), as in step 4 of module M00885.
(5) Long-chain 3-oxoacyl-[acyl-carrier protein] => Long-chain (3R)-3-hydroxyacyl-[acyl-carrier protein]. Reaction R13259 (fabG1, fabG), as in step 5 of module M00885.
(6) Long-chain (3R)-3-hydroxyacyl-[acyl-carrier protein] => Long-chain trans-2-enoyl-[acyl-carrier protein]. Reaction R13260 (hadA, hadB), as in step 6 of module M00885.
(7) Long-chain trans-2-enoyl-[acyl-carrier protein] => Long-chain acyl-[acyl-carrier protein]. Reaction R13261 (inhA), as in step 7 of module M00885.
(8) From the product of step 2: Very-long-chain acyl-[acyl-carrier protein] + Malonyl-[acyl-carrier protein] => Very-long-chain 3-oxoacyl-[acyl-carrier protein]. Reaction R13262 (QNA09_13565), as in step 8 of module M00885.
(9) Very-long-chain 3-oxoacyl-[acyl-carrier protein] => Very-long-chain (3R)-3-hydroxyacyl-[acyl-carrier protein]. Reaction R13263 (fabG1, fabG), as in step 9 of module M00885.
(10) Very-long-chain (3R)-3-hydroxyacyl-[acyl-carrier protein] => Very-long-chain trans-2-enoyl-[acyl-carrier protein]. Reaction R13264 (hadA, hadB), as in step 10 of module M00885.
(11) Very-long-chain trans-2-enoyl-[acyl-carrier protein] => Very-long-chain acyl-[acyl-carrier protein]. Reaction R13265 (inhA), as in step 11 of module M00885.
(12) From the product of step 2: Ultra-long-chain mono-unsaturated acyl-[acyl-carrier protein] + Malonyl-[acyl-carrier protein] <=> Ultra-long-chain mono-unsaturated 3-oxo-fatty acyl-[acyl-carrier protein]. Reaction R13266 (QNA09_13565), as in step 12 of module M00885.
(13) Ultra-long-chain mono-unsaturated 3-oxo-fatty acyl-[acyl-carrier protein] <=> Ultra-long-chain mono-unsaturated (3R)-3-hydroxyacyl-[acyl-carrier protein]. Reaction R13267 (fabG1, fabG), as in step 13 of module M00885.
(14) Ultra-long-chain mono-unsaturated (3R)-3-hydroxyacyl-[acyl-carrier protein] <=> Ultra-long-chain mono-unsaturated trans-2-enoyl-[acyl-carrier protein]. Reaction R13268 (hadA, hadB), as in step 14 of module M00885.
(15) Ultra-long-chain mono-unsaturated trans-2-enoyl-[acyl-carrier protein] <=> Ultra-long-chain mono-unsaturated acyl-[acyl-carrier protein]. Reaction R13269 (inhA), as in step 15 of module M00885.
(16) From the product of step 2: Ultra-long-chain di-unsaturated acyl-[acyl-carrier protein] + Malonyl-[acyl-carrier protein] <=> Ultra-long-chain di-unsaturated 3-oxo-fatty acyl-[acyl-carrier protein]. Reaction R13270. No gene is listed for this step.
(17) Ultra-long-chain di-unsaturated 3-oxo-fatty acyl-[acyl-carrier protein] <=> Ultra-long-chain di-unsaturated (3R)-3-hydroxyacyl-[acyl-carrier protein]. Ultra-long-chain di-unsaturated (3R)-3-hydroxyacyl-[acyl-carrier protein] + NADP+ <=> Ultra-long-chain di-unsaturated 3-oxo-fatty acyl-[acyl-carrier protein] + NADPH + H+ (R13271, EC 1.1.1.-). Catalysed by meromycolic acid 3-oxoacyl-[acyl-carrier protein] reductase: fabG1, fabG.
(18) Ultra-long-chain di-unsaturated (3R)-3-hydroxyacyl-[acyl-carrier protein] <=> Ultra-long-chain di-unsaturated trans-2-enoyl-[acyl-carrier protein]. Ultra-long-chain di-unsaturated (3R)-3-hydroxyacyl-[acyl-carrier protein] <=> Ultra-long-chain di-unsaturated trans-2-enoyl-[acyl-carrier protein] + H2O (R13272, EC 4.2.1.-). Catalysed by meromycolic acid (3R)-3-hydroxyacyl-[acyl-carrier protein] dehydratase HadB: hadB.
(19) Ultra-long-chain di-unsaturated trans-2-enoyl-[acyl-carrier protein] <=> Ultra-long-chain di-unsaturated acyl-[acyl-carrier protein]. Ultra-long-chain di-unsaturated acyl-[acyl-carrier protein] + NAD+ <=> Ultra-long-chain di-unsaturated trans-2-enoyl-[acyl-carrier protein] + NADH + H+ (R13273, EC 1.3.1.118). Catalysed by meromycolic acid enoyl-[acyl-carrier protein] reductase: inhA.

[Reductive citrate cycle (Arnon-Buchanan cycle) (module M00173, partly present)]
(1) Acetyl-CoA <=> Pyruvate. Reaction R01196 (QNA09_21785, QNA09_24770, QNA09_21780, QNA09_24775, nifJ), as in the alternative to steps 1-3 of module M00307. Alternatively: Reaction R10866 (nifJ), as in the alternative to steps 1-3 of module M00307.
(2) Pyruvate <=> Phosphoenolpyruvate. ATP + Pyruvate + H2O <=> AMP + Phosphoenolpyruvate + Orthophosphate (R00199, EC 2.7.9.2). Catalysed by pyruvate, water dikinase: ppsA (QNA09_10720).
(3) Phosphoenolpyruvate <=> Oxaloacetate. Orthophosphate + Oxaloacetate <=> H2O + Phosphoenolpyruvate + CO2 (R00345, EC 4.1.1.31). Catalysed by phosphoenolpyruvate carboxylase: ppc (QNA09_10795).
Alternative to steps 2-3: Pyruvate <=> Oxaloacetate. ATP + Pyruvate + HCO3- <=> ADP + Orthophosphate + Oxaloacetate (R00344, EC 6.4.1.1). Catalysed by pyruvate carboxylase: QNA09_08735.
(4) Oxaloacetate <=> (S)-Malate. Reaction R00342. No gene is listed for this step.
(5) (S)-Malate <=> Fumarate. Reaction R01082 (QNA09_05870, QNA09_05440), as in step 9 of module M00009.
(6) Fumarate <=> Succinate. Reaction R02164 (QNA09_12745, sdhA, QNA09_12740, QNA09_15265, sdhC, QNA09_15255), as in step 8 of module M00009.
(7) Succinate <=> Succinyl-CoA. Reaction R00405 (sucD, sucC), as in step 7 of module M00009.
(8) Succinyl-CoA <=> 2-Oxoglutarate. Reaction R01197 (QNA09_21785, QNA09_24770, QNA09_21780, QNA09_24775), as in the alternative to steps 4-5 of module M00009.
(9) 2-Oxoglutarate <=> Isocitrate. Reaction R00267 (QNA09_15300), as in step 3 of module M00009.
(10) Isocitrate <=> cis-Aconitate. Reaction R01900 (acnA), as in step 2 of module M00009.
(11) cis-Aconitate <=> Citrate. Reaction R01325 (acnA), as in step 2 of module M00009.
(12) Citrate <=> (3S)-Citryl-CoA. Reaction R01322. No gene is listed for this step.
(13) (3S)-Citryl-CoA <=> Oxaloacetate + Acetyl-CoA. Reaction R00354. No gene is listed for this step.

[Catechol meta-cleavage, catechol => acetyl-CoA / 4-methylcatechol => propanoyl-CoA (module M00569, partly present)]
(1) Catechol <=> 2-Hydroxymuconate semialdehyde. Reaction R00816. No gene is listed for this step.
(2) 2-Hydroxymuconate semialdehyde <=> 2-Hydroxymuconate. 2-Hydroxymuconate semialdehyde + NAD+ + H2O <=> 2-Hydroxymuconate + NADH + H+ (R02762, EC 1.2.1.85). Catalysed by aminomuconate-semialdehyde/2-hydroxymuconate-6-semialdehyde dehydrogenase: QNA09_05825.
(3) 2-Hydroxymuconate <=> gamma-Oxalocrotonate (R03966, EC 5.3.2.6). Catalysed by 4-oxalocrotonate tautomerase: QNA09_05765, QNA09_12590.
(4) gamma-Oxalocrotonate <=> 2-Hydroxy-2,4-pentadienoate. gamma-Oxalocrotonate <=> 2-Hydroxy-2,4-pentadienoate + CO2 (R02602, EC 4.1.1.77). Catalysed by 2-oxo-3-hexenedioate decarboxylase: QNA09_05760.
Alternative to steps 2-4: 2-Hydroxymuconate semialdehyde <=> 2-Hydroxy-2,4-pentadienoate. 2-Hydroxy-2,4-pentadienoate + Formate <=> 2-Hydroxymuconate semialdehyde + H2O (R02604, EC 3.7.1.9). Catalysed by 2-hydroxymuconate-semialdehyde hydrolase: QNA09_06850.
(5) 2-Hydroxy-2,4-pentadienoate <=> 4-Hydroxy-2-oxopentanoate. 2-Hydroxy-2,4-pentadienoate + H2O <=> 4-Hydroxy-2-oxopentanoate (R02601, EC 4.2.1.80). Catalysed by 2-keto-4-pentenoate hydratase: QNA09_01455, QNA09_05755, QNA09_06890, QNA09_19360.
(6) 4-Hydroxy-2-oxopentanoate <=> Pyruvate + Acetaldehyde. Acetaldehyde + Pyruvate <=> 4-Hydroxy-2-oxopentanoate (R00750, EC 4.1.3.39). Catalysed by 4-hydroxy 2-oxovalerate aldolase: dmpG (QNA09_01465), dmpG (QNA09_05830), dmpG (QNA09_06880), dmpG (QNA09_19350).
(7) Acetaldehyde <=> Acetyl-CoA. Acetaldehyde + CoA + NAD+ <=> Acetyl-CoA + NADH + H+ (R00228, EC 1.2.1.10). Catalysed by acetaldehyde dehydrogenase / alcohol dehydrogenase: adhE (QNA09_11760); acetaldehyde dehydrogenase: QNA09_01460, QNA09_05835, QNA09_06885, QNA09_19355.
(8) New starting compound: 4-Methylcatechol <=> 2-Hydroxy-5-methyl-cis,cis-muconic semialdehyde. Reaction R05295. No gene is listed for this step.
(9) 2-Hydroxy-5-methyl-cis,cis-muconic semialdehyde <=> 2-Hydroxy-5-methyl-cis,cis-muconate. 2-Hydroxy-5-methyl-cis,cis-muconic semialdehyde + NAD+ + H2O <=> 2-Hydroxy-5-methyl-cis,cis-muconate + NADH + H+ (R05353, EC 1.2.1.85). Catalysed by aminomuconate-semialdehyde/2-hydroxymuconate-6-semialdehyde dehydrogenase: QNA09_05825.
(10) 2-Hydroxy-5-methyl-cis,cis-muconate <=> 2-Oxo-5-methyl-cis-muconate (R05389, EC 5.3.2.6). Catalysed by 4-oxalocrotonate tautomerase: QNA09_05765, QNA09_12590.
(11) 2-Oxo-5-methyl-cis-muconate <=> 2-Hydroxy-cis-hex-2,4-dienoate. 2-Oxo-5-methyl-cis-muconate <=> 2-Hydroxy-cis-hex-2,4-dienoate + CO2 (R05374, EC 4.1.1.77). Catalysed by 2-oxo-3-hexenedioate decarboxylase: QNA09_05760.
Alternative to steps 9-11: 2-Hydroxy-5-methyl-cis,cis-muconic semialdehyde <=> 2-Hydroxy-cis-hex-2,4-dienoate. 2-Hydroxy-5-methyl-cis,cis-muconic semialdehyde + H2O <=> Formate + 2-Hydroxy-cis-hex-2,4-dienoate (R05865, EC 3.7.1.9). Catalysed by 2-hydroxymuconate-semialdehyde hydrolase: QNA09_06850.
(12) 2-Hydroxy-cis-hex-2,4-dienoate <=> 4-Hydroxy-2-oxohexanoic acid. Reaction R05864. No gene is listed for this step.
(13) 4-Hydroxy-2-oxohexanoic acid <=> Pyruvate + Propanal. Reaction R05298. No gene is listed for this step.
(14) Propanal <=> Propanoyl-CoA. Reaction R09097. No gene is listed for this step.

[Cobalamin biosynthesis, aerobic, uroporphyrinogen III => precorrin 2 => cobyrinate a,c-diamide (module M00925, partly present)]
(1) Uroporphyrinogen III <=> Precorrin 2. Reaction R03194 (cobA, QNA09_16900), as in step 6 of module M00846.
(2) Precorrin 2 <=> Precorrin 3A. S-Adenosyl-L-methionine + Precorrin 2 <=> S-Adenosyl-L-homocysteine + Precorrin 3A + H+ (R03948, EC 2.1.1.130). Catalysed by precorrin-2 C20-methyltransferase / precorrin-3B C17-methyltransferase: QNA09_18055.
(3) Precorrin 3A <=> Precorrin 3B. Precorrin 3A + Oxygen + NADH + H+ <=> Precorrin 3B + NAD+ + H2O (R05217, EC 1.14.13.83). Catalysed by precorrin-3B synthase: QNA09_11475, QNA09_18045.
(4) Precorrin 3B <=> Precorrin 4. S-Adenosyl-L-methionine + Precorrin 3B <=> S-Adenosyl-L-homocysteine + Precorrin 4 (R05180, EC 2.1.1.131). Catalysed by precorrin-2 C20-methyltransferase / precorrin-3B C17-methyltransferase: QNA09_18055.
(5) Precorrin 4 <=> Precorrin 5. S-Adenosyl-L-methionine + Precorrin 4 <=> S-Adenosyl-L-homocysteine + Precorrin 5 (R05181, EC 2.1.1.133). Catalysed by precorrin-4/cobalt-precorrin-4 C11-methyltransferase: QNA09_18060.
(6) Precorrin 5 <=> Precorrin 6X. Precorrin 6X + Acetate + S-Adenosyl-L-homocysteine <=> Precorrin 5 + S-Adenosyl-L-methionine + H2O (R05219, EC 2.1.1.152). Catalysed by precorrin-6A synthase: cobF (QNA09_18035).
(7) Precorrin 6X <=> Precorrin 6Y. Precorrin 6Y + NADP+ <=> Precorrin 6X + NADPH + H+ (R05150, EC 1.3.1.54). Catalysed by precorrin-6A/cobalt-precorrin-6A reductase: QNA09_18095.
(8) Precorrin 6Y <=> Precorrin 8X. 2 S-Adenosyl-L-methionine + Precorrin 6Y <=> 2 S-Adenosyl-L-homocysteine + Precorrin 8X + CO2 (R05149, EC 2.1.1.132). Catalysed by precorrin-6B C5,15-methyltransferase / cobalt-precorrin-6B C5,C15-methyltransferase: cbiE (QNA09_18065).
(9) Precorrin 8X <=> Hydrogenobyrinate (R05177, EC 5.4.99.61). Catalysed by precorrin-8X/cobalt-precorrin-8 methylmutase: QNA09_18050.
(10) Hydrogenobyrinate <=> Hydrogenobyrinate a,c diamide. Hydrogenobyrinate + 2 L-Glutamine + 2 ATP + 2 H2O <=> Hydrogenobyrinate a,c diamide + 2 Orthophosphate + 2 L-Glutamate + 2 ADP (R05224, EC 6.3.5.9). Catalysed by cobyrinic acid a,c-diamide synthase: QNA09_18080.
(11) Hydrogenobyrinate a,c diamide <=> Cob(II)yrinate a,c diamide. Hydrogenobyrinate a,c diamide + Cobalt ion + ATP + H2O <=> Cob(II)yrinate a,c diamide + Orthophosphate + ADP + H+ (R05227, EC 6.6.1.2). Catalysed by cobaltochelatase CobN: cobN (QNA09_18040).

[Heme biosynthesis, plants and bacteria, glutamate => heme (module M00121, partly present)]
(1) L-Glutamate <=> L-Glutamyl-tRNA(Glu). tRNA(Glu) + L-Glutamate + ATP <=> L-Glutamyl-tRNA(Glu) + Diphosphate + AMP (R05578, EC 6.1.1.17). Catalysed by glutamyl-tRNA synthetase: gltX (QNA09_13970), gluQRS (QNA09_26055).
(2) L-Glutamyl-tRNA(Glu) <=> (S)-4-Amino-5-oxopentanoate. Reaction R04109 (QNA09_16910), as in step 1 of module M00926.
(3) (S)-4-Amino-5-oxopentanoate <=> 5-Aminolevulinate. Reaction R02272 (QNA09_05055, hemL), as in step 2 of module M00926.
(4) 5-Aminolevulinate <=> Porphobilinogen. Reaction R00036 (hemB), as in step 3 of module M00926.
(5) Porphobilinogen <=> Hydroxymethylbilane. Reaction R00084 (hemC), as in step 4 of module M00926.
(6) Hydroxymethylbilane <=> Uroporphyrinogen III. Reaction R03165 (QNA09_14610, QNA09_16900), as in step 5 of module M00926.
(7) Uroporphyrinogen III <=> Coproporphyrinogen III. Reaction R03197 (hemE), as in step 6 of module M00926.
(8) Coproporphyrinogen III <=> Protoporphyrinogen IX. Reaction R03220 or R06895. No gene is listed for this step.
(9) Protoporphyrinogen IX <=> Protoporphyrin. Protoporphyrinogen IX + 3 Oxygen <=> Protoporphyrin + 3 Hydrogen peroxide (R03222, EC 1.3.3.4). Catalysed by protoporphyrinogen/coproporphyrinogen III oxidase: QNA09_09900. Alternatively: Protoporphyrinogen IX + 3 Quinone <=> Protoporphyrin + 3 Hydroquinone (R09489, EC 1.3.5.3). Catalysed by menaquinone-dependent protoporphyrinogen oxidase: QNA09_03620, QNA09_06585, QNA09_06595.
(10) Protoporphyrin <=> Heme. Protoporphyrin + Fe2+ <=> Heme + 2 H+ (R00310, EC 4.98.1.1). Catalysed by protoporphyrin/coproporphyrin ferrochelatase: QNA09_10990.

[Riboflavin biosynthesis, plants and bacteria, GTP => riboflavin/FMN/FAD (module M00125, partly present)]
(1) GTP <=> 2,5-Diamino-6-(5-phospho-D-ribosylamino)pyrimidin-4(3H)-one. GTP + 4 H2O <=> Formate + 2,5-Diamino-6-(5-phospho-D-ribosylamino)pyrimidin-4(3H)-one + 2 Orthophosphate (R00425, EC 3.5.4.25). Catalysed by 3,4-dihydroxy 2-butanone 4-phosphate synthase / GTP cyclohydrolase II: ribB (QNA09_07125), QNA09_10740.
(2) 2,5-Diamino-6-(5-phospho-D-ribosylamino)pyrimidin-4(3H)-one <=> 5-Amino-6-(5'-phosphoribosylamino)uracil. 2,5-Diamino-6-(5-phospho-D-ribosylamino)pyrimidin-4(3H)-one + H2O <=> 5-Amino-6-(5'-phosphoribosylamino)uracil + Ammonia (R03459, EC 3.5.4.26). Catalysed by diaminohydroxyphosphoribosylaminopyrimidine deaminase / 5-amino-6-(5-phosphoribosylamino)uracil reductase: ribD (QNA09_10730).
(3) 5-Amino-6-(5'-phosphoribosylamino)uracil <=> 5-Amino-6-(5'-phospho-D-ribitylamino)uracil. 5-Amino-6-(5'-phospho-D-ribitylamino)uracil + NADP+ <=> 5-Amino-6-(5'-phosphoribosylamino)uracil + NADPH + H+ (R03458, EC 1.1.1.193). Catalysed by diaminohydroxyphosphoribosylaminopyrimidine deaminase / 5-amino-6-(5-phosphoribosylamino)uracil reductase: ribD.
(4) 5-Amino-6-(5'-phospho-D-ribitylamino)uracil <=> 5-Amino-6-(1-D-ribitylamino)uracil. Reaction R07280. No gene is listed for this step.
(5) New starting compound: D-Ribulose 5-phosphate <=> L-3,4-Dihydroxybutan-2-one 4-phosphate. D-Ribulose 5-phosphate <=> L-3,4-Dihydroxybutan-2-one 4-phosphate + Formate (R07281, EC 4.1.99.12). Catalysed by 3,4-dihydroxy 2-butanone 4-phosphate synthase: QNA09_26565; 3,4-dihydroxy 2-butanone 4-phosphate synthase / GTP cyclohydrolase II: ribB, QNA09_10740.
(6) 5-Amino-6-(1-D-ribitylamino)uracil + L-3,4-Dihydroxybutan-2-one 4-phosphate <=> 6,7-Dimethyl-8-(D-ribityl)lumazine. 5-Amino-6-(1-D-ribitylamino)uracil + L-3,4-Dihydroxybutan-2-one 4-phosphate <=> 6,7-Dimethyl-8-(D-ribityl)lumazine + 2 H2O + Orthophosphate (R04457, EC 2.5.1.78). Catalysed by 6,7-dimethyl-8-ribityllumazine synthase: ribH (QNA09_10745).
(7) 6,7-Dimethyl-8-(D-ribityl)lumazine <=> Riboflavin. 2 6,7-Dimethyl-8-(D-ribityl)lumazine <=> Riboflavin + 5-Amino-6-(1-D-ribitylamino)uracil (R00066, EC 2.5.1.9). Catalysed by riboflavin synthase: QNA09_10735.
(8) Riboflavin <=> FMN. ATP + Riboflavin <=> ADP + FMN (R00549, EC 2.7.1.26). Catalysed by riboflavin kinase / FMN adenylyltransferase: QNA09_09260.
(9) FMN <=> FAD. ATP + FMN <=> Diphosphate + FAD (R00161, EC 2.7.7.2). Catalysed by riboflavin kinase / FMN adenylyltransferase: QNA09_09260.

[Leucine degradation, leucine => acetoacetate + acetyl-CoA (module M00036, partly present)]
(1) L-Leucine <=> 4-Methyl-2-oxopentanoate. L-Leucine + 2-Oxoglutarate <=> 4-Methyl-2-oxopentanoate + L-Glutamate (R01090, EC 2.6.1.42). Catalysed by branched-chain amino acid aminotransferase: QNA09_13310.
